34062.3 (emmamglass/ProbioticsAndWomensHealth): Fatty acid biosynthesis
Organism: Faucicola osloensis
39 reactions and 23 genes.
The model file names no subsystems; reactions are grouped by the subsystem or pathway that their identifiers have in BiGG, VMH, KEGG or MetaCyc, so a group may be only a fragment of its pathway.
The model names genes by KEGG entries, such as dps:DP0555. These are probably homologs, not this organism's own genes.

reaction | equation | compartment | EC | gene rule | PMID
Acyl-Coenzyme A Ligase | Palmitate + ATP + CoA => AMP + Palmitoyl-CoA + PPi + H+ | cytosol | 6.2.1.3 | dps:DP0555 or mos:AXE82_05285 or mos:AXE82_04795 or bgm:CAL15_20670 or axo:NH44784_061151 or reu:Reut_B4758 or mos:AXE82_05290 | -
ACCOACr | Acetyl-CoA + ATP + H2CO3 => Malonyl-CoA + ADP + Phosphate + H+ | cytosol | 6.4.1.2 | mos:AXE82_01020 or ahl:AHTJS_07200 or mos:AXE82_01025 or mos:AXE82_05135 or mos:AXE82_09525 | -
FabD | H+ + Malonyl-CoA + ACP <=> CoA + Malonyl-acyl-carrierprotein- | cytosol | 2.3.1.39, 2.3.1.85, 2.3.1.86 | mos:AXE82_05245 | -
3-oxo-hexanoyl-[acyl-carrier protein] synthase | Malonyl-acyl-carrierprotein- + Butyryl-ACP <=> 3-Oxohexanoyl-[acp] + ACP + CO2 | cytosol | 2.3.1.179, 2.3.1.180, 2.3.1.41 | mos:AXE82_07455 or mos:AXE82_03665 | -
3-Hydroxyhexanoyl-[Acyl-Carrier Protein] Reductase | D-3-Hydroxyhexanoyl-[acp] + NADP <=> NADPH + 3-Oxohexanoyl-[acp] | cytosol | 1.1.1.100, 2.3.1.85, 2.3.1.86 | mos:AXE82_05240 or mos:AXE82_02000 or mos:AXE82_11600 or hqi:H9L05_06265 or abc:ACICU_01943 | -
3-oxoacyl-[acyl-carrier-protein] synthase | Myristoyl-ACP + Malonyl-acyl-carrierprotein- <=> 3-oxohexadecanoyl-acp + CO2 + ACP | cytosol | 2.3.1.179, 2.3.1.180, 2.3.1.41 | mos:AXE82_07455 or mos:AXE82_03665 | -
(3R)-3-Hydroxypalmitoyl-[acyl-carrier-protein]:NADP+ oxidoreductase | R-3-hydroxypalmitoyl-acyl-carrierprotein- + NADP + 2 H+ <=> NADPH + 3-oxohexadecanoyl-acp | cytosol | 1.1.1.100, 2.3.1.85, 2.3.1.86 | mos:AXE82_05240 or mos:AXE82_02000 or mos:AXE82_11600 or hqi:H9L05_06265 or abc:ACICU_01943 | -
3-oxo-decanoyl-[acyl-carrier protein] synthase | Octanoyl-ACP + Malonyl-acyl-carrierprotein- <=> 3-oxodecanoyl-acp + CO2 + ACP | cytosol | 2.3.1.179, 2.3.1.180, 2.3.1.41 | mos:AXE82_07455 or mos:AXE82_03665 | -
(3R)-3-Hydroxydecanoyl-[acyl-carrier-protein]:NADP+ oxidoreductase | (R)-3-Hydroxydecanoyl-[acyl-carrier protein] + NADP <=> NADPH + H+ + 3-oxodecanoyl-acp | cytosol | 1.1.1.100, 2.3.1.85, 2.3.1.86 | mos:AXE82_05240 or mos:AXE82_02000 or mos:AXE82_11600 or hqi:H9L05_06265 or abc:ACICU_01943 | -
Beta-Ketoacyl-Acp Synthetase | Dodecanoyl-ACP + Malonyl-acyl-carrierprotein- <=> 3-oxotetradecanoyl-acp + CO2 + ACP | cytosol | 2.3.1.179, 2.3.1.180, 2.3.1.41 | mos:AXE82_07455 or mos:AXE82_03665 | -
3-Oxo-Meristoyl-[Acyl-Carrier Protein] Reductase | NADP + HMA <=> NADPH + 3-oxotetradecanoyl-acp | cytosol | 1.1.1.100, 2.3.1.85, 2.3.1.86 | mos:AXE82_05240 or mos:AXE82_02000 or mos:AXE82_11600 or hqi:H9L05_06265 or abc:ACICU_01943 | -
3-oxo-octanoyl-[acyl-carrier protein] synthase | H+ + Hexanoyl-ACP + Malonyl-acyl-carrierprotein- <=> 3-oxooctanoyl-acp + CO2 + ACP | cytosol | 2.3.1.179, 2.3.1.180, 2.3.1.41 | mos:AXE82_07455 or mos:AXE82_03665 | -
(3R)-3-Hydroxyoctanoyl-[acyl-carrier-protein]:NADP+ oxidoreductase | (R)-3-Hydroxyoctanoyl-[acyl-carrier protein] + NADP <=> NADPH + H+ + 3-oxooctanoyl-acp | cytosol | 1.1.1.100, 2.3.1.85, 2.3.1.86 | mos:AXE82_05240 or mos:AXE82_02000 or mos:AXE82_11600 or hqi:H9L05_06265 or abc:ACICU_01943 | -
Acetoacetyl-[Acyl-Carrier Protein] Synthase | Acetyl-ACP + Malonyl-acyl-carrierprotein- <=> Acetoacetyl-ACP + CO2 + ACP | cytosol | 2.3.1.179, 2.3.1.180, 2.3.1.41 | mos:AXE82_07455 or mos:AXE82_03665 | -
(3R)-3-Hydroxybutanoyl-[acyl-carrier protein]:NADP+ oxidoreductase | (R)-3-Hydroxybutanoyl-[acyl-carrier protein] + NADP <=> NADPH + Acetoacetyl-ACP | cytosol | 1.1.1.100, 2.3.1.85, 2.3.1.86 | mos:AXE82_05240 or mos:AXE82_02000 or mos:AXE82_11600 or hqi:H9L05_06265 or abc:ACICU_01943 | -
3-oxo-dodecanoyl-[acyl-carrier protein] synthase | Decanoyl-ACP + Malonyl-acyl-carrierprotein- <=> 3-oxododecanoyl-acp + CO2 + ACP | cytosol | 2.3.1.179, 2.3.1.180, 2.3.1.41 | mos:AXE82_07455 or mos:AXE82_03665 | -
3-Oxo-Dodecanoyl-[Acyl-Carrier Protein] Reductase | D-3-Hydroxydodecanoyl-[acp] + NADP <=> NADPH + 3-oxododecanoyl-acp | cytosol | 1.1.1.100, 2.3.1.85, 2.3.1.86 | mos:AXE82_05240 or mos:AXE82_02000 or mos:AXE82_11600 or hqi:H9L05_06265 or abc:ACICU_01943 | -
3-Oxoacyl-[Acyl-Carrier-Protein] Synthase Homolog | H+ + hexadecanoyl-acp + Malonyl-acyl-carrierprotein- <=> 3-Oxostearoyl-[acp] + CO2 + ACP | cytosol | 2.3.1.-, 2.3.1.179, 2.3.1.41 | mos:AXE82_07455 or mos:AXE82_03665 | -
C-acyltransferase(decarboxylating, oxoacyl- and enoyl-reducing and | Myristoyl-ACP + NADP <=> (2E)-Tetradecenoyl-[acp] + NADPH + 2 H+ | cytosol | 1.3.1.10, 2.3.1.85 | lcj:NCTC11976_02509 or mos:AXE82_01630 | -
C-acyltransferase(decarboxylating, oxoacyl- and enoyl-reducing) | NAD + Myristoyl-ACP <=> NADH + 2 H+ + (2E)-Tetradecenoyl-[acp] | cytosol | 1.3.1.9, 2.3.1.86 | mos:AXE82_01630 | -
Fatty-Acid Synthase | HMA <=> H2O + (2E)-Tetradecenoyl-[acp] | cytosol | 2.3.1.85, 2.3.1.86, 4.2.1.59 | mos:AXE82_00695 | -
Fatty-Acid Synthase | (R)-3-Hydroxyoctanoyl-[acyl-carrier protein] <=> H2O + (2E)-Octenoyl-[acp] | cytosol | 2.3.1.85, 2.3.1.86, 4.2.1.58 | mos:AXE82_00695 | -
Enoyl-[Acyl-Carrier-Protein] Reductase (Nadph) (N-C8:0) | (2E)-Octenoyl-[acp] + NADPH + H+ <=> Octanoyl-ACP + NADP | cytosol | 1.3.1.10, 1.3.1.39, 2.3.1.85 | lcj:NCTC11976_02509 or mos:AXE82_01630 | -
Trans Oct-2-Enoyl-[Acp] Reductase | NAD + Octanoyl-ACP <=> NADH + H+ + (2E)-Octenoyl-[acp] | cytosol | 1.3.1.9, 2.3.1.86 | mos:AXE82_01630 | -
Fatty-Acid Synthase | D-3-Hydroxyhexanoyl-[acp] <=> H2O + (2E)-Hexenoyl-[acp] | cytosol | 2.3.1.85, 2.3.1.86, 4.2.1.58 | mos:AXE82_00695 | -
Enoyl-[Acyl-Carrier-Protein] Reductase (Nadph) (N-C6:0) | (2E)-Hexenoyl-[acp] + NADPH + H+ <=> Hexanoyl-ACP + NADP | cytosol | 1.3.1.10, 1.3.1.39, 2.3.1.85 | lcj:NCTC11976_02509 or mos:AXE82_01630 | -
Trans Hex-2-Enoyl-[Acp]-Reductase | NAD + Hexanoyl-ACP <=> NADH + H+ + (2E)-Hexenoyl-[acp] | cytosol | 1.3.1.9, 2.3.1.86 | mos:AXE82_01630 | -
Fatty-Acid Synthase | (R)-3-Hydroxydecanoyl-[acyl-carrier protein] <=> H2O + H+ + (2E)-Decenoyl-[acp] | cytosol | 2.3.1.85, 2.3.1.86, 4.2.1.58 | mos:AXE82_00695 | -
Enoyl-[Acyl-Carrier-Protein] Reductase (Nadph) (N-C10:0) | (2E)-Decenoyl-[acp] + NADPH + 2 H+ <=> Decanoyl-ACP + NADP | cytosol | 1.3.1.10, 2.3.1.85 | lcj:NCTC11976_02509 or mos:AXE82_01630 | -
2enoyl-acp reductase (c10:0) | NAD + Decanoyl-ACP <=> NADH + 2 H+ + (2E)-Decenoyl-[acp] | cytosol | 1.3.1.9, 2.3.1.86 | mos:AXE82_01630 | -
Crotonoyl-[Acyl-Carrier-Protein] Hydratase | (R)-3-Hydroxybutanoyl-[acyl-carrier protein] <=> H2O + But-2-enoyl-[acyl-carrier protein] | cytosol | 4.2.1.58 | mos:AXE82_00695 | -
Enoyl-[Acyl-Carrier-Protein] Reductase (Nadph) (N-C4:0) | But-2-enoyl-[acyl-carrier protein] + NADPH + 2 H+ <=> Butyryl-ACP + NADP | cytosol | 1.3.1.10 | lcj:NCTC11976_02509 or mos:AXE82_01630 | -
2enoyl-acp reductase (c4:0) | NAD + Butyryl-ACP <=> NADH + 2 H+ + But-2-enoyl-[acyl-carrier protein] | cytosol | 1.3.1.9, 2.3.1.86 | mos:AXE82_01630 | -
Fatty-Acid Synthase | D-3-Hydroxydodecanoyl-[acp] <=> H2O + (2E)-Dodecenoyl-[acp] | cytosol | 2.3.1.85, 2.3.1.86, 4.2.1.58 | mos:AXE82_00695 | -
Enoyl-[Acyl-Carrier-Protein] Reductase (Nadph) (N-C12:0) | (2E)-Dodecenoyl-[acp] + NADPH + 2 H+ <=> Dodecanoyl-ACP + NADP | cytosol | 1.3.1.10, 1.3.1.39, 2.3.1.85 | lcj:NCTC11976_02509 or mos:AXE82_01630 | -
Trans Dodec-2-Enoyl-[Acp] Reductase | NAD + Dodecanoyl-ACP <=> NADH + 2 H+ + (2E)-Dodecenoyl-[acp] | cytosol | 1.3.1.9, 2.3.1.86 | mos:AXE82_01630 | -
Fatty-Acid Synthase | 2 H+ + R-3-hydroxypalmitoyl-acyl-carrierprotein- <=> H2O + (2E)-Hexadecenoyl-[acp] | cytosol | 2.3.1.85, 2.3.1.86, 4.2.1.61 | mos:AXE82_00695 | -
Hexadecanoyl-[Acyl-Carrier Protein:Malonyl-Coa | (2E)-Hexadecenoyl-[acp] + NADPH + H+ <=> hexadecanoyl-acp + NADP | cytosol | 1.3.1.10, 2.3.1.85 | lcj:NCTC11976_02509 or mos:AXE82_01630 | -
2enoyl-acp reductase (c16:0) | NAD + hexadecanoyl-acp <=> NADH + H+ + (2E)-Hexadecenoyl-[acp] | cytosol | 1.3.1.9, 2.3.1.86 | mos:AXE82_01630 | -

Genes: dps:DP0555, mos:AXE82_05285, mos:AXE82_04795, bgm:CAL15_20670, axo:NH44784_061151, reu:Reut_B4758, mos:AXE82_05290, mos:AXE82_01020, ahl:AHTJS_07200, mos:AXE82_01025, mos:AXE82_05135, mos:AXE82_09525, lcj:NCTC11976_02509, mos:AXE82_01630, mos:AXE82_07455, mos:AXE82_03665, mos:AXE82_05240, mos:AXE82_02000, mos:AXE82_11600, hqi:H9L05_06265, abc:ACICU_01943, mos:AXE82_05245, mos:AXE82_00695